modelSCE_Insulin (edkerk/pcSecYeastSpecies): Transport (part 40 of 50)
Organism: Saccharomyces cerevisiae S288C
9744 reactions and 290 genes.
The model file names no subsystems; reactions are grouped by the subsystem or pathway that their identifiers have in BiGG, VMH, KEGG or MetaCyc, so a group may be only a fragment of its pathway.

reaction | equation | compartment | EC | gene rule | PMID
YPL092W_COPII_ERGL_sec_Ypt1p_Uso1p_bug1p_Bet3p_Bet5p_Trs20p_Trs23p_Trs31p_Trs33p_complex: YPL092W_COPII_common_ERGLA_Ypt1p_Uso1p_bug1p_Bet3p_Bet5p_Trs20p_Trs23p_Trs31p_Trs33p COPII fusion | H2O [cytoplasm] + GTP [cytoplasm] + YPL092W_COP_coated [cytoplasm] -> H+ [cytoplasm] + phosphate [cytoplasm] + GDP [cytoplasm] + YPL092W [Golgi] | several | - | - | -
YPL092W_LDSV_sec_Arf1p_Sec3p_Sec5p_Sec6p_Sec8p_Sec10p_Sec15p_Exo70p_Exo84p_Sec4p_Chc1p_Clc1p_complex: YPL092W mature LDSV Arf1p Sec3p Sec5p Sec6p Sec8p Sec10p Sec15p Exo70p Exo84p Sec4p Chc1p Clc1p | H2O [cytoplasm] + GTP [cytoplasm] + YPL092W_mature [Golgi] -> H+ [cytoplasm] + phosphate [cytoplasm] + GDP [cytoplasm] + YPL092W_folding [cell envelope] | several | - | - | -
r_1267_complex_formation | YPL092W_folding [cell envelope] -> r_1267_complex [cytoplasm] | several | - | - | -
YPL096C_A_co_translation_TC_sec_SPC_complex: YPL096C_A Signal peptidase | H2O [cytoplasm] + YPL096C_A_translocate_3 [cytoplasm] -> YPL096C_A [endoplasmic reticulum] + YPL096C_A_sp [endoplasmic reticulum] | several | - | - | -
YPL096C_A_export_sp_to_c: YPL096C_A_export sp to cytosol | YPL096C_A_sp [endoplasmic reticulum] -> YPL096C_A_sp [cytoplasm] | several | - | - | -
YPL096C_A_ERADM_sec_Sbh1p_Sss1p_Ssh1p_Cdc48p_Ubx2p_Ufd1p_Npl4p_complex | 8 Ubiquitin_for_Transfer [cytoplasm] + YPL096C_A_misf_G5 [endoplasmic reticulum] -> 8 Ubiquitin [cytoplasm] + YPL096C_A_misf_G6 [cytoplasm] | several | - | - | -
YPL096C_A_COPII_ERGL_sec_Sec13p_Sec31p_Sec16p_Sed4p_Sec5p_Sec17p_complex: YPL096C_A_COPII_common_ERGLA_Sec12p_Sar1p_Sec23p_Sec24p_Erv29p COPII formation | YPL096C_A_COP_coated [endoplasmic reticulum] -> YPL096C_A_COP_coated [cytoplasm] | several | - | - | -
YPL096C_A_COPII_ERGL_sec_Ypt1p_Uso1p_bug1p_Bet3p_Bet5p_Trs20p_Trs23p_Trs31p_Trs33p_complex: YPL096C_A_COPII_common_ERGLA_Ypt1p_Uso1p_bug1p_Bet3p_Bet5p_Trs20p_Trs23p_Trs31p_Trs33p COPII fusion | H2O [cytoplasm] + GTP [cytoplasm] + YPL096C_A_COP_coated [cytoplasm] -> H+ [cytoplasm] + phosphate [cytoplasm] + GDP [cytoplasm] + YPL096C_A [Golgi] | several | - | - | -
YPL096C_A_GLER_COPI_formation_sec_Arf1p_Gea1p_Gea2p_Rer1p_Erd2p_Cop1p_Sec26p_Sec27p_Sec21p_Ret2p_Sec28p_Ret3p_complex: YPL096C A mature GLER COPI formation Arf1p Gea1p Gea2p Rer1p Erd2p Cop1p Sec26p Sec27p Sec21p Ret2p Sec28p Ret3p | 2 H2O [cytoplasm] + 2 GTP [cytoplasm] + YPL096C_A_mature [Golgi] -> 2 H+ [cytoplasm] + 2 phosphate [cytoplasm] + 2 GDP [cytoplasm] + YPL096C_A_mature_COPI_G1 [cytoplasm] | several | - | - | -
YPL096C_A_GLER_COPI_uncoating_and_fission_sec_Rer1p_Ret2p_Cop1p_Sec27p_Sec21p_Bet1p_complex: YPL096C A mature GLER COPI uncoating and fission Rer1p Ret2p Cop1p Sec27p Sec21p Bet1p | YPL096C_A_mature_COPI_G1 [cytoplasm] -> YPL096C_A_mature [endoplasmic reticulum] | several | - | - | -
YPL096C_A_GLER3_Final_demand: YPL096C_A_mature_GLER3_final demand | YPL096C_A_mature [endoplasmic reticulum] -> YPL096C_A_folding [endoplasmic reticulum membrane] | several | - | - | -
YPL097W_importing_m: Importing YPL097W into m | YPL097W_peptide [cytoplasm] -> YPL097W_peptide [mitochondrion] | several | - | - | -
YPL097W_subunit_export_m: export YPL097W subunit from m | YPL097W_subunit [mitochondrion] -> YPL097W_subunit [cytoplasm] | several | - | - | -
YPL104W_importing_m: Importing YPL104W into m | YPL104W_peptide [cytoplasm] -> YPL104W_peptide [mitochondrion] | several | - | - | -
YPL104W_subunit_export_m: export YPL104W subunit from m | YPL104W_subunit [mitochondrion] -> YPL104W_subunit [cytoplasm] | several | - | - | -
YPL111W_importing_n: Importing YPL111W into n | YPL111W_peptide [cytoplasm] -> YPL111W_peptide [nucleus] | several | - | - | -
YPL111W_subunit_export_n: export YPL111W subunit from n | YPL111W_subunit [nucleus] -> YPL111W_subunit [cytoplasm] | several | - | - | -
YPL132W_importing_m: Importing YPL132W into m | YPL132W_peptide [cytoplasm] -> YPL132W_peptide [mitochondrion] | several | - | - | -
YPL132W_subunit_export_m: export YPL132W subunit from m | YPL132W_subunit [mitochondrion] -> YPL132W_subunit [cytoplasm] | several | - | - | -
YPL134C_importing_m: Importing YPL134C into m | YPL134C_peptide [cytoplasm] -> YPL134C_peptide [mitochondrion] | several | - | - | -
YPL134C_subunit_export_m: export YPL134C subunit from m | YPL134C_subunit [mitochondrion] -> YPL134C_subunit [cytoplasm] | several | - | - | -
YPL135W_importing_m: Importing YPL135W into m | YPL135W_peptide [cytoplasm] -> YPL135W_peptide [mitochondrion] | several | - | - | -
YPL135W_subunit_export_m: export YPL135W subunit from m | YPL135W_subunit [mitochondrion] -> YPL135W_subunit [cytoplasm] | several | - | - | -
YPL147W_Post_translation_PSTA_sec_BIP_NEFS_complex | 22 H2O [cytoplasm] + 22 ATP [cytoplasm] + YPL147W_translocate_3 [cytoplasm] -> 22 H+ [cytoplasm] + 22 phosphate [cytoplasm] + 22 ADP [cytoplasm] + YPL147W [endoplasmic reticulum] | several | - | - | -
YPL147W_ERADL_sec_Sbh1p_Sss1p_Ssh1p_Cdc48p_Ubx2p_Ufd1p_Npl4p_complex: YPL147W_M9_Survaliancecplx formation of misfoled protein_Yos9p_Hrd1p_Hrd3p | 8 Ubiquitin_for_Transfer [cytoplasm] + YPL147W_M9_misf_G5 [endoplasmic reticulum] -> 8 Ubiquitin [cytoplasm] + YPL147W_M9_misf_G6 [cytoplasm] | several | - | - | -
YPL147W_ERAD7A_sec_Dsk2p_Rad23p_Png1p_Uba1p_complex: YPL147W M9 ERAD sec Dsk2p Rad23p Png1p Uba1p complex | YPL147W_M9_misf_G6 [cytoplasm] -> 6 N-acetyl-alpha-D-glucosamine 1-phosphate [cytoplasm] + 21 D-mannose [endoplasmic reticulum] + YPL147W_misfolding [cytoplasm] | several | - | - | -
YPL147W_COPII_ERGL_sec_Sec13p_Sec31p_Sec16p_Sed4p_Sec5p_Sec17p_complex: YPL147W_M8_COPII_common_ERGLA_Sec12p_Sar1p_Sec23p_Sec24p_Erv29p COPII formation | YPL147W_M8_COP_coated [endoplasmic reticulum] -> YPL147W_M8_COP_coated [cytoplasm] | several | - | - | -
YPL147W_COPII_ERGL_sec_Ypt1p_Uso1p_bug1p_Bet3p_Bet5p_Trs20p_Trs23p_Trs31p_Trs33p_complex: YPL147W_M8_COPII_common_ERGLA_Ypt1p_Uso1p_bug1p_Bet3p_Bet5p_Trs20p_Trs23p_Trs31p_Trs33p COPII fusion | H2O [cytoplasm] + GTP [cytoplasm] + YPL147W_M8_COP_coated [cytoplasm] -> H+ [cytoplasm] + phosphate [cytoplasm] + GDP [cytoplasm] + YPL147W_M8 [Golgi] | several | - | - | -
YPL147W_transportFromGolgiToOthercompartment: YPL147W M8 GNG G4 mature transportFromGolgiToOthercompartment | YPL147W_M8_GNG_G4_mature [Golgi] -> YPL147W_folding [cytoplasm] | several | - | - | -
YPL148C_importing_m: Importing YPL148C into m | YPL148C_peptide [cytoplasm] -> YPL148C_peptide [mitochondrion] | several | - | - | -
YPL148C_subunit_export_m: export YPL148C subunit from m | YPL148C_subunit [mitochondrion] -> YPL148C_subunit [cytoplasm] | several | - | - | -
YPL172C_importing_m: Importing YPL172C into m | YPL172C_peptide [cytoplasm] -> YPL172C_peptide [mitochondrion] | several | - | - | -
YPL172C_subunit_export_m: export YPL172C subunit from m | YPL172C_subunit [mitochondrion] -> YPL172C_subunit [cytoplasm] | several | - | - | -
YPL175W_Post_translation_PSTB_sec_Get1_Get2_complex | YPL175W_translocate_2 [cytoplasm] -> YPL175W [endoplasmic reticulum] | several | - | - | -
YPL175W_GPIRII_sec_Bst1p_complex: YPL175W_GPI_removes the acyl chain from the inositol_Bst1p | YPL175W_GPI_G1 [endoplasmic reticulum] -> palmitate [endoplasmic reticulum membrane] + YPL175W_GPI_G2 [endoplasmic reticulum] | several | - | - | -
YPL175W_ERADM_sec_Sbh1p_Sss1p_Ssh1p_Cdc48p_Ubx2p_Ufd1p_Npl4p_complex: YPL175W GPI G6 ERADM sec Sbh1p Sss1p Ssh1p Cdc48p Ubx2p Ufd1p Npl4p complex | 8 Ubiquitin_for_Transfer [cytoplasm] + YPL175W_GPI_G6_misf_G5 [endoplasmic reticulum] -> 8 Ubiquitin [cytoplasm] + YPL175W_GPI_G6_misf_G6 [cytoplasm] | several | - | - | -
YPL175W_COPII_ERGL_sec_Sec13p_Sec31p_Sec16p_Sed4p_Sec5p_Sec17p_complex: YPL175W_GPI_G6_COPII_GPI_ERGLB_Sec13p_Sec31p_Sec16p_Sed4p_Sec5p_Sec17p COPII formation | YPL175W_GPI_G6_GPI_G1_COP [endoplasmic reticulum] -> YPL175W_GPI_G6_GPI_G2_COP [cytoplasm] | several | - | - | -
YPL175W_COPII_ERGL_sec_Ypt1p_Uso1p_bug1p_Bet3p_Bet5p_Trs20p_Trs23p_Trs31p_Trs33p_complex: YPL175W_GPI_G6_COPII_GPI_ERGLB_Ypt1p_Uso1p_bug1p_Bet3p_Bet5p_Trs20p_Trs23p_Trs31p_Trs33p COPII fusion | H2O [cytoplasm] + GTP [cytoplasm] + YPL175W_GPI_G6_GPI_G2_COP [cytoplasm] -> H+ [cytoplasm] + phosphate [cytoplasm] + GDP [cytoplasm] + YPL175W_GPI_G6 [Golgi] | several | - | - | -
YPL175W_GLER_COPI_formation_sec_Arf1p_Gea1p_Gea2p_Rer1p_Erd2p_Cop1p_Sec26p_Sec27p_Sec21p_Ret2p_Sec28p_Ret3p_complex: YPL175W GPI G6 mature GLER COPI formation Arf1p Gea1p Gea2p Rer1p Erd2p Cop1p Sec26p Sec27p Sec21p Ret2p Sec28p Ret3p | 2 H2O [cytoplasm] + 2 GTP [cytoplasm] + YPL175W_GPI_G6_mature [Golgi] -> 2 H+ [cytoplasm] + 2 phosphate [cytoplasm] + 2 GDP [cytoplasm] + YPL175W_GPI_G6_mature_COPI_G1 [cytoplasm] | several | - | - | -
YPL175W_GLER_COPI_uncoating_and_fission_sec_Rer1p_Ret2p_Cop1p_Sec27p_Sec21p_Bet1p_complex: YPL175W GPI G6 mature GLER COPI uncoating and fission Rer1p Ret2p Cop1p Sec27p Sec21p Bet1p | YPL175W_GPI_G6_mature_COPI_G1 [cytoplasm] -> YPL175W_mature [endoplasmic reticulum] | several | - | - | -
YPL175W_GLER3_Final_demand: YPL175W_GPI_G6_mature_GLER3_final demand | YPL175W_mature [endoplasmic reticulum] -> YPL175W_folding [endoplasmic reticulum membrane] | several | - | - | -
YPL188W_importing_m: Importing YPL188W into m | YPL188W_peptide [cytoplasm] -> YPL188W_peptide [mitochondrion] | several | - | - | -
YPL188W_subunit_export_m: export YPL188W subunit from m | YPL188W_subunit [mitochondrion] -> YPL188W_subunit [cytoplasm] | several | - | - | -
YPL189W_co_translation_TC_sec_SPC_complex: YPL189W Signal peptidase | H2O [cytoplasm] + YPL189W_translocate_3 [cytoplasm] -> YPL189W [endoplasmic reticulum] + YPL189W_sp [endoplasmic reticulum] | several | - | - | -
YPL189W_export_sp_to_c: YPL189W_export sp to cytosol | YPL189W_sp [endoplasmic reticulum] -> YPL189W_sp [cytoplasm] | several | - | - | -
YPL189W_ERADM_sec_Sbh1p_Sss1p_Ssh1p_Cdc48p_Ubx2p_Ufd1p_Npl4p_complex | 8 Ubiquitin_for_Transfer [cytoplasm] + YPL189W_misf_G5 [endoplasmic reticulum] -> 8 Ubiquitin [cytoplasm] + YPL189W_misf_G6 [cytoplasm] | several | - | - | -
YPL189W_COPII_ERGL_sec_Sec13p_Sec31p_Sec16p_Sed4p_Sec5p_Sec17p_complex: YPL189W_COPII_common_ERGLA_Sec12p_Sar1p_Sec23p_Sec24p_Erv29p COPII formation | YPL189W_COP_coated [endoplasmic reticulum] -> YPL189W_COP_coated [cytoplasm] | several | - | - | -
YPL189W_COPII_ERGL_sec_Ypt1p_Uso1p_bug1p_Bet3p_Bet5p_Trs20p_Trs23p_Trs31p_Trs33p_complex: YPL189W_COPII_common_ERGLA_Ypt1p_Uso1p_bug1p_Bet3p_Bet5p_Trs20p_Trs23p_Trs31p_Trs33p COPII fusion | H2O [cytoplasm] + GTP [cytoplasm] + YPL189W_COP_coated [cytoplasm] -> H+ [cytoplasm] + phosphate [cytoplasm] + GDP [cytoplasm] + YPL189W [Golgi] | several | - | - | -
YPL189W_GLER_COPI_formation_sec_Arf1p_Gea1p_Gea2p_Rer1p_Erd2p_Cop1p_Sec26p_Sec27p_Sec21p_Ret2p_Sec28p_Ret3p_complex: YPL189W mature GLER COPI formation Arf1p Gea1p Gea2p Rer1p Erd2p Cop1p Sec26p Sec27p Sec21p Ret2p Sec28p Ret3p | 2 H2O [cytoplasm] + 2 GTP [cytoplasm] + YPL189W_mature [Golgi] -> 2 H+ [cytoplasm] + 2 phosphate [cytoplasm] + 2 GDP [cytoplasm] + YPL189W_mature_COPI_G1 [cytoplasm] | several | - | - | -
YPL189W_GLER_COPI_uncoating_and_fission_sec_Rer1p_Ret2p_Cop1p_Sec27p_Sec21p_Bet1p_complex: YPL189W mature GLER COPI uncoating and fission Rer1p Ret2p Cop1p Sec27p Sec21p Bet1p | YPL189W_mature_COPI_G1 [cytoplasm] -> YPL189W_mature [endoplasmic reticulum] | several | - | - | -
YPL206C_importing_m: Importing YPL206C into m | YPL206C_peptide [cytoplasm] -> YPL206C_peptide [mitochondrion] | several | - | - | -
YPL206C_subunit_export_m: export YPL206C subunit from m | YPL206C_subunit [mitochondrion] -> YPL206C_subunit [cytoplasm] | several | - | - | -
YPL212C_importing_n: Importing YPL212C into n | YPL212C_peptide [cytoplasm] -> YPL212C_peptide [nucleus] | several | - | - | -
YPL212C_subunit_export_n: export YPL212C subunit from n | YPL212C_subunit [nucleus] -> YPL212C_subunit [cytoplasm] | several | - | - | -
YPL221W_co_translation_TC_sec_SPC_complex: YPL221W Signal peptidase | H2O [cytoplasm] + YPL221W_translocate_3 [cytoplasm] -> YPL221W [endoplasmic reticulum] + YPL221W_sp [endoplasmic reticulum] | several | - | - | -
YPL221W_export_sp_to_c: YPL221W_export sp to cytosol | YPL221W_sp [endoplasmic reticulum] -> YPL221W_sp [cytoplasm] | several | - | - | -
YPL221W_ERADM_sec_Sbh1p_Sss1p_Ssh1p_Cdc48p_Ubx2p_Ufd1p_Npl4p_complex: YPL221W M9 ERADM sec Sbh1p Sss1p Ssh1p Cdc48p Ubx2p Ufd1p Npl4p complex | 8 Ubiquitin_for_Transfer [cytoplasm] + YPL221W_M9_misf_G5 [endoplasmic reticulum] -> 8 Ubiquitin [cytoplasm] + YPL221W_M9_misf_G6 [cytoplasm] | several | - | - | -
YPL221W_ERAD7A_sec_Dsk2p_Rad23p_Png1p_Uba1p_complex: YPL221W M9 ERAD sec Dsk2p Rad23p Png1p Uba1p complex | YPL221W_M9_misf_G6 [cytoplasm] -> 4 N-acetyl-alpha-D-glucosamine 1-phosphate [cytoplasm] + 14 D-mannose [endoplasmic reticulum] + YPL221W_misfolding [cytoplasm] | several | - | - | -
YPL221W_COPII_ERGL_sec_Sec13p_Sec31p_Sec16p_Sed4p_Sec5p_Sec17p_complex: YPL221W_M8_COPII_common_ERGLA_Sec12p_Sar1p_Sec23p_Sec24p_Erv29p COPII formation | YPL221W_M8_COP_coated [endoplasmic reticulum] -> YPL221W_M8_COP_coated [cytoplasm] | several | - | - | -
YPL221W_COPII_ERGL_sec_Ypt1p_Uso1p_bug1p_Bet3p_Bet5p_Trs20p_Trs23p_Trs31p_Trs33p_complex: YPL221W_M8_COPII_common_ERGLA_Ypt1p_Uso1p_bug1p_Bet3p_Bet5p_Trs20p_Trs23p_Trs31p_Trs33p COPII fusion | H2O [cytoplasm] + GTP [cytoplasm] + YPL221W_M8_COP_coated [cytoplasm] -> H+ [cytoplasm] + phosphate [cytoplasm] + GDP [cytoplasm] + YPL221W_M8 [Golgi] | several | - | - | -
YPL221W_GLER_COPI_formation_sec_Arf1p_Gea1p_Gea2p_Rer1p_Erd2p_Cop1p_Sec26p_Sec27p_Sec21p_Ret2p_Sec28p_Ret3p_complex: YPL221W M8 GNG G4 mature GLER COPI formation Arf1p Gea1p Gea2p Rer1p Erd2p Cop1p Sec26p Sec27p Sec21p Ret2p Sec28p Ret3p | 2 H2O [cytoplasm] + 2 GTP [cytoplasm] + YPL221W_M8_GNG_G4_mature [Golgi] -> 2 H+ [cytoplasm] + 2 phosphate [cytoplasm] + 2 GDP [cytoplasm] + YPL221W_M8_GNG_G4_mature_COPI_G1 [cytoplasm] | several | - | - | -
YPL221W_GLER_COPI_uncoating_and_fission_sec_Rer1p_Ret2p_Cop1p_Sec27p_Sec21p_Bet1p_complex: YPL221W M8 GNG G4 mature GLER COPI uncoating and fission Rer1p Ret2p Cop1p Sec27p Sec21p Bet1p | YPL221W_M8_GNG_G4_mature_COPI_G1 [cytoplasm] -> YPL221W_mature [endoplasmic reticulum] | several | - | - | -
YPL221W_GLER3_Final_demand: YPL221W_M8_GNG_G4_mature_GLER3_final demand | YPL221W_mature [endoplasmic reticulum] -> YPL221W_folding [endoplasmic reticulum membrane] | several | - | - | -
r_4695_1_complex_formation | YPL221W_folding [endoplasmic reticulum membrane] -> r_4695_1_complex [cytoplasm] | several | - | - | -
YPL227C_co_translation_TC_sec_SPC_complex: YPL227C Signal peptidase | H2O [cytoplasm] + YPL227C_translocate_3 [cytoplasm] -> YPL227C [endoplasmic reticulum] + YPL227C_sp [endoplasmic reticulum] | several | - | - | -
YPL227C_export_sp_to_c: YPL227C_export sp to cytosol | YPL227C_sp [endoplasmic reticulum] -> YPL227C_sp [cytoplasm] | several | - | - | -
YPL227C_ERADM_sec_Sbh1p_Sss1p_Ssh1p_Cdc48p_Ubx2p_Ufd1p_Npl4p_complex: YPL227C M9 ERADM sec Sbh1p Sss1p Ssh1p Cdc48p Ubx2p Ufd1p Npl4p complex | 8 Ubiquitin_for_Transfer [cytoplasm] + YPL227C_M9_misf_G5 [endoplasmic reticulum] -> 8 Ubiquitin [cytoplasm] + YPL227C_M9_misf_G6 [cytoplasm] | several | - | - | -
YPL227C_ERAD7A_sec_Dsk2p_Rad23p_Png1p_Uba1p_complex: YPL227C M9 ERAD sec Dsk2p Rad23p Png1p Uba1p complex | YPL227C_M9_misf_G6 [cytoplasm] -> 4 N-acetyl-alpha-D-glucosamine 1-phosphate [cytoplasm] + 14 D-mannose [endoplasmic reticulum] + YPL227C_misfolding [cytoplasm] | several | - | - | -
YPL227C_COPII_ERGL_sec_Sec13p_Sec31p_Sec16p_Sed4p_Sec5p_Sec17p_complex: YPL227C_M8_COPII_common_ERGLA_Sec12p_Sar1p_Sec23p_Sec24p_Erv29p COPII formation | YPL227C_M8_COP_coated [endoplasmic reticulum] -> YPL227C_M8_COP_coated [cytoplasm] | several | - | - | -
YPL227C_COPII_ERGL_sec_Ypt1p_Uso1p_bug1p_Bet3p_Bet5p_Trs20p_Trs23p_Trs31p_Trs33p_complex: YPL227C_M8_COPII_common_ERGLA_Ypt1p_Uso1p_bug1p_Bet3p_Bet5p_Trs20p_Trs23p_Trs31p_Trs33p COPII fusion | H2O [cytoplasm] + GTP [cytoplasm] + YPL227C_M8_COP_coated [cytoplasm] -> H+ [cytoplasm] + phosphate [cytoplasm] + GDP [cytoplasm] + YPL227C_M8 [Golgi] | several | - | - | -
YPL227C_GLER_COPI_formation_sec_Arf1p_Gea1p_Gea2p_Rer1p_Erd2p_Cop1p_Sec26p_Sec27p_Sec21p_Ret2p_Sec28p_Ret3p_complex: YPL227C M8 GNG G4 mature GLER COPI formation Arf1p Gea1p Gea2p Rer1p Erd2p Cop1p Sec26p Sec27p Sec21p Ret2p Sec28p Ret3p | 2 H2O [cytoplasm] + 2 GTP [cytoplasm] + YPL227C_M8_GNG_G4_mature [Golgi] -> 2 H+ [cytoplasm] + 2 phosphate [cytoplasm] + 2 GDP [cytoplasm] + YPL227C_M8_GNG_G4_mature_COPI_G1 [cytoplasm] | several | - | - | -
YPL227C_GLER_COPI_uncoating_and_fission_sec_Rer1p_Ret2p_Cop1p_Sec27p_Sec21p_Bet1p_complex: YPL227C M8 GNG G4 mature GLER COPI uncoating and fission Rer1p Ret2p Cop1p Sec27p Sec21p Bet1p | YPL227C_M8_GNG_G4_mature_COPI_G1 [cytoplasm] -> YPL227C_mature [endoplasmic reticulum] | several | - | - | -
YPL227C_GLER3_Final_demand: YPL227C_M8_GNG_G4_mature_GLER3_final demand | YPL227C_mature [endoplasmic reticulum] -> YPL227C_folding [endoplasmic reticulum membrane] | several | - | - | -
r_4328_fwd_complex_formation | YPL227C_folding [endoplasmic reticulum membrane] -> r_4328_fwd_complex [cytoplasm] | several | - | - | -
r_4328_rvs_complex_formation | YPL227C_folding [endoplasmic reticulum membrane] -> r_4328_rvs_complex [cytoplasm] | several | - | - | -
r_4686_complex_formation | YPL227C_folding [endoplasmic reticulum membrane] -> r_4686_complex [cytoplasm] | several | - | - | -
YPL234C_co_translation_TC_sec_SPC_complex: YPL234C Signal peptidase | H2O [cytoplasm] + YPL234C_translocate_3 [cytoplasm] -> YPL234C [endoplasmic reticulum] + YPL234C_sp [endoplasmic reticulum] | several | - | - | -
YPL234C_export_sp_to_c: YPL234C_export sp to cytosol | YPL234C_sp [endoplasmic reticulum] -> YPL234C_sp [cytoplasm] | several | - | - | -
YPL234C_ERADL_sec_Sbh1p_Sss1p_Ssh1p_Cdc48p_Ubx2p_Ufd1p_Npl4p_complex: YPL234C_Survaliancecplx formation of misfoled protein_Yos9p_Hrd1p_Hrd3p | 8 Ubiquitin_for_Transfer [cytoplasm] + YPL234C_misf_G5 [endoplasmic reticulum] -> 8 Ubiquitin [cytoplasm] + YPL234C_misf_G6 [cytoplasm] | several | - | - | -
YPL234C_COPII_ERGL_sec_Sec13p_Sec31p_Sec16p_Sed4p_Sec5p_Sec17p_complex: YPL234C_COPII_common_ERGLA_Sec12p_Sar1p_Sec23p_Sec24p_Erv29p COPII formation | YPL234C_COP_coated [endoplasmic reticulum] -> YPL234C_COP_coated [cytoplasm] | several | - | - | -
YPL234C_COPII_ERGL_sec_Ypt1p_Uso1p_bug1p_Bet3p_Bet5p_Trs20p_Trs23p_Trs31p_Trs33p_complex: YPL234C_COPII_common_ERGLA_Ypt1p_Uso1p_bug1p_Bet3p_Bet5p_Trs20p_Trs23p_Trs31p_Trs33p COPII fusion | H2O [cytoplasm] + GTP [cytoplasm] + YPL234C_COP_coated [cytoplasm] -> H+ [cytoplasm] + phosphate [cytoplasm] + GDP [cytoplasm] + YPL234C [Golgi] | several | - | - | -
YPL234C_LDSV_sec_Arf1p_Sec3p_Sec5p_Sec6p_Sec8p_Sec10p_Sec15p_Exo70p_Exo84p_Sec4p_Chc1p_Clc1p_complex: YPL234C mature LDSV Arf1p Sec3p Sec5p Sec6p Sec8p Sec10p Sec15p Exo70p Exo84p Sec4p Chc1p Clc1p | H2O [cytoplasm] + GTP [cytoplasm] + YPL234C_mature [Golgi] -> H+ [cytoplasm] + phosphate [cytoplasm] + GDP [cytoplasm] + YPL234C_folding [cell envelope] | several | - | - | -
YPL244C_co_translation_TC_sec_SPC_complex: YPL244C Signal peptidase | H2O [cytoplasm] + YPL244C_translocate_3 [cytoplasm] -> YPL244C [endoplasmic reticulum] + YPL244C_sp [endoplasmic reticulum] | several | - | - | -
YPL244C_export_sp_to_c: YPL244C_export sp to cytosol | YPL244C_sp [endoplasmic reticulum] -> YPL244C_sp [cytoplasm] | several | - | - | -
YPL244C_ERADM_sec_Sbh1p_Sss1p_Ssh1p_Cdc48p_Ubx2p_Ufd1p_Npl4p_complex: YPL244C M9 ERADM sec Sbh1p Sss1p Ssh1p Cdc48p Ubx2p Ufd1p Npl4p complex | 8 Ubiquitin_for_Transfer [cytoplasm] + YPL244C_M9_misf_G5 [endoplasmic reticulum] -> 8 Ubiquitin [cytoplasm] + YPL244C_M9_misf_G6 [cytoplasm] | several | - | - | -
YPL244C_ERAD7A_sec_Dsk2p_Rad23p_Png1p_Uba1p_complex: YPL244C M9 ERAD sec Dsk2p Rad23p Png1p Uba1p complex | YPL244C_M9_misf_G6 [cytoplasm] -> 2 N-acetyl-alpha-D-glucosamine 1-phosphate [cytoplasm] + 7 D-mannose [endoplasmic reticulum] + YPL244C_misfolding [cytoplasm] | several | - | - | -
YPL244C_COPII_ERGL_sec_Sec13p_Sec31p_Sec16p_Sed4p_Sec5p_Sec17p_complex: YPL244C_M8_COPII_common_ERGLA_Sec12p_Sar1p_Sec23p_Sec24p_Erv29p COPII formation | YPL244C_M8_COP_coated [endoplasmic reticulum] -> YPL244C_M8_COP_coated [cytoplasm] | several | - | - | -
YPL244C_COPII_ERGL_sec_Ypt1p_Uso1p_bug1p_Bet3p_Bet5p_Trs20p_Trs23p_Trs31p_Trs33p_complex: YPL244C_M8_COPII_common_ERGLA_Ypt1p_Uso1p_bug1p_Bet3p_Bet5p_Trs20p_Trs23p_Trs31p_Trs33p COPII fusion | H2O [cytoplasm] + GTP [cytoplasm] + YPL244C_M8_COP_coated [cytoplasm] -> H+ [cytoplasm] + phosphate [cytoplasm] + GDP [cytoplasm] + YPL244C_M8 [Golgi] | several | - | - | -
YPL244C_GLER_COPI_formation_sec_Arf1p_Gea1p_Gea2p_Rer1p_Erd2p_Cop1p_Sec26p_Sec27p_Sec21p_Ret2p_Sec28p_Ret3p_complex: YPL244C M8 GNG G4 mature GLER COPI formation Arf1p Gea1p Gea2p Rer1p Erd2p Cop1p Sec26p Sec27p Sec21p Ret2p Sec28p Ret3p | 2 H2O [cytoplasm] + 2 GTP [cytoplasm] + YPL244C_M8_GNG_G4_mature [Golgi] -> 2 H+ [cytoplasm] + 2 phosphate [cytoplasm] + 2 GDP [cytoplasm] + YPL244C_M8_GNG_G4_mature_COPI_G1 [cytoplasm] | several | - | - | -
YPL244C_GLER_COPI_uncoating_and_fission_sec_Rer1p_Ret2p_Cop1p_Sec27p_Sec21p_Bet1p_complex: YPL244C M8 GNG G4 mature GLER COPI uncoating and fission Rer1p Ret2p Cop1p Sec27p Sec21p Bet1p | YPL244C_M8_GNG_G4_mature_COPI_G1 [cytoplasm] -> YPL244C_mature [endoplasmic reticulum] | several | - | - | -
YPL244C_GLER3_Final_demand: YPL244C_M8_GNG_G4_mature_GLER3_final demand | YPL244C_mature [endoplasmic reticulum] -> YPL244C_folding [endoplasmic reticulum membrane] | several | - | - | -
r_1271_complex_formation | YPL244C_folding [endoplasmic reticulum membrane] -> r_1271_complex [cytoplasm] | several | - | - | -
YPL252C_importing_m: Importing YPL252C into m | YPL252C_peptide [cytoplasm] -> YPL252C_peptide [mitochondrion] | several | - | - | -
YPL252C_subunit_export_m: export YPL252C subunit from m | YPL252C_subunit [mitochondrion] -> YPL252C_subunit [cytoplasm] | several | - | - | -
YPL265W_Post_translation_PSTA_sec_BIP_NEFS_complex | 15 H2O [cytoplasm] + 15 ATP [cytoplasm] + YPL265W_translocate_3 [cytoplasm] -> 15 H+ [cytoplasm] + 15 phosphate [cytoplasm] + 15 ADP [cytoplasm] + YPL265W [endoplasmic reticulum] | several | - | - | -
YPL265W_ERADL_sec_Sbh1p_Sss1p_Ssh1p_Cdc48p_Ubx2p_Ufd1p_Npl4p_complex: YPL265W_Survaliancecplx formation of misfoled protein_Yos9p_Hrd1p_Hrd3p | 8 Ubiquitin_for_Transfer [cytoplasm] + YPL265W_misf_G5 [endoplasmic reticulum] -> 8 Ubiquitin [cytoplasm] + YPL265W_misf_G6 [cytoplasm] | several | - | - | -
YPL265W_COPII_ERGL_sec_Sec13p_Sec31p_Sec16p_Sed4p_Sec5p_Sec17p_complex: YPL265W_COPII_common_ERGLA_Sec12p_Sar1p_Sec23p_Sec24p_Erv29p COPII formation | YPL265W_COP_coated [endoplasmic reticulum] -> YPL265W_COP_coated [cytoplasm] | several | - | - | -
YPL265W_COPII_ERGL_sec_Ypt1p_Uso1p_bug1p_Bet3p_Bet5p_Trs20p_Trs23p_Trs31p_Trs33p_complex: YPL265W_COPII_common_ERGLA_Ypt1p_Uso1p_bug1p_Bet3p_Bet5p_Trs20p_Trs23p_Trs31p_Trs33p COPII fusion | H2O [cytoplasm] + GTP [cytoplasm] + YPL265W_COP_coated [cytoplasm] -> H+ [cytoplasm] + phosphate [cytoplasm] + GDP [cytoplasm] + YPL265W [Golgi] | several | - | - | -
YPL265W_LDSV_sec_Arf1p_Sec3p_Sec5p_Sec6p_Sec8p_Sec10p_Sec15p_Exo70p_Exo84p_Sec4p_Chc1p_Clc1p_complex: YPL265W mature LDSV Arf1p Sec3p Sec5p Sec6p Sec8p Sec10p Sec15p Exo70p Exo84p Sec4p Chc1p Clc1p | H2O [cytoplasm] + GTP [cytoplasm] + YPL265W_mature [Golgi] -> H+ [cytoplasm] + phosphate [cytoplasm] + GDP [cytoplasm] + YPL265W_folding [cell envelope] | several | - | - | -
r_1173_5_fwd_complex_formation | YPL265W_folding [cell envelope] -> r_1173_5_fwd_complex [cytoplasm] | several | - | - | -
r_1173_5_rvs_complex_formation | YPL265W_folding [cell envelope] -> r_1173_5_rvs_complex [cytoplasm] | several | - | - | -
r_1183_7_fwd_complex_formation | YPL265W_folding [cell envelope] -> r_1183_7_fwd_complex [cytoplasm] | several | - | - | -
r_1183_7_rvs_complex_formation | YPL265W_folding [cell envelope] -> r_1183_7_rvs_complex [cytoplasm] | several | - | - | -
r_1186_4_fwd_complex_formation | YPL265W_folding [cell envelope] -> r_1186_4_fwd_complex [cytoplasm] | several | - | - | -
r_1186_4_rvs_complex_formation | YPL265W_folding [cell envelope] -> r_1186_4_rvs_complex [cytoplasm] | several | - | - | -
r_1190_3_fwd_complex_formation | YPL265W_folding [cell envelope] -> r_1190_3_fwd_complex [cytoplasm] | several | - | - | -
r_1190_3_rvs_complex_formation | YPL265W_folding [cell envelope] -> r_1190_3_rvs_complex [cytoplasm] | several | - | - | -
r_1196_4_fwd_complex_formation | YPL265W_folding [cell envelope] -> r_1196_4_fwd_complex [cytoplasm] | several | - | - | -
r_1196_4_rvs_complex_formation | YPL265W_folding [cell envelope] -> r_1196_4_rvs_complex [cytoplasm] | several | - | - | -
r_1199_4_fwd_complex_formation | YPL265W_folding [cell envelope] -> r_1199_4_fwd_complex [cytoplasm] | several | - | - | -
r_1199_4_rvs_complex_formation | YPL265W_folding [cell envelope] -> r_1199_4_rvs_complex [cytoplasm] | several | - | - | -
r_1217_5_fwd_complex_formation | YPL265W_folding [cell envelope] -> r_1217_5_fwd_complex [cytoplasm] | several | - | - | -
r_1217_5_rvs_complex_formation | YPL265W_folding [cell envelope] -> r_1217_5_rvs_complex [cytoplasm] | several | - | - | -
YPL268W_importing_n: Importing YPL268W into n | YPL268W_peptide [cytoplasm] -> YPL268W_peptide [nucleus] | several | - | - | -
YPL268W_subunit_export_n: export YPL268W subunit from n | YPL268W_subunit [nucleus] -> YPL268W_subunit [cytoplasm] | several | - | - | -
YPL271W_importing_m: Importing YPL271W into m | YPL271W_peptide [cytoplasm] -> YPL271W_peptide [mitochondrion] | several | - | - | -
YPL271W_subunit_export_m: export YPL271W subunit from m | YPL271W_subunit [mitochondrion] -> YPL271W_subunit [cytoplasm] | several | - | - | -
YPL274W_Post_translation_PSTA_sec_BIP_NEFS_complex | 15 H2O [cytoplasm] + 15 ATP [cytoplasm] + YPL274W_translocate_3 [cytoplasm] -> 15 H+ [cytoplasm] + 15 phosphate [cytoplasm] + 15 ADP [cytoplasm] + YPL274W [endoplasmic reticulum] | several | - | - | -
YPL274W_ERADL_sec_Sbh1p_Sss1p_Ssh1p_Cdc48p_Ubx2p_Ufd1p_Npl4p_complex: YPL274W_M9_Survaliancecplx formation of misfoled protein_Yos9p_Hrd1p_Hrd3p | 8 Ubiquitin_for_Transfer [cytoplasm] + YPL274W_M9_misf_G5 [endoplasmic reticulum] -> 8 Ubiquitin [cytoplasm] + YPL274W_M9_misf_G6 [cytoplasm] | several | - | - | -
YPL274W_ERAD7A_sec_Dsk2p_Rad23p_Png1p_Uba1p_complex: YPL274W M9 ERAD sec Dsk2p Rad23p Png1p Uba1p complex | YPL274W_M9_misf_G6 [cytoplasm] -> 4 N-acetyl-alpha-D-glucosamine 1-phosphate [cytoplasm] + 14 D-mannose [endoplasmic reticulum] + YPL274W_misfolding [cytoplasm] | several | - | - | -
YPL274W_COPII_ERGL_sec_Sec13p_Sec31p_Sec16p_Sed4p_Sec5p_Sec17p_complex: YPL274W_M8_COPII_common_ERGLA_Sec12p_Sar1p_Sec23p_Sec24p_Erv29p COPII formation | YPL274W_M8_COP_coated [endoplasmic reticulum] -> YPL274W_M8_COP_coated [cytoplasm] | several | - | - | -
YPL274W_COPII_ERGL_sec_Ypt1p_Uso1p_bug1p_Bet3p_Bet5p_Trs20p_Trs23p_Trs31p_Trs33p_complex: YPL274W_M8_COPII_common_ERGLA_Ypt1p_Uso1p_bug1p_Bet3p_Bet5p_Trs20p_Trs23p_Trs31p_Trs33p COPII fusion | H2O [cytoplasm] + GTP [cytoplasm] + YPL274W_M8_COP_coated [cytoplasm] -> H+ [cytoplasm] + phosphate [cytoplasm] + GDP [cytoplasm] + YPL274W_M8 [Golgi] | several | - | - | -
YPL274W_LDSV_sec_Arf1p_Sec3p_Sec5p_Sec6p_Sec8p_Sec10p_Sec15p_Exo70p_Exo84p_Sec4p_Chc1p_Clc1p_complex: YPL274W M8 GNG G4 mature LDSV Arf1p Sec3p Sec5p Sec6p Sec8p Sec10p Sec15p Exo70p Exo84p Sec4p Chc1p Clc1p | H2O [cytoplasm] + GTP [cytoplasm] + YPL274W_M8_GNG_G4_mature [Golgi] -> H+ [cytoplasm] + phosphate [cytoplasm] + GDP [cytoplasm] + YPL274W_folding [cell envelope] | several | - | - | -
r_1255_complex_formation | YPL274W_folding [cell envelope] -> r_1255_complex [cytoplasm] | several | - | - | -
r_1260_6_fwd_complex_formation | YPL274W_folding [cell envelope] -> r_1260_6_fwd_complex [cytoplasm] | several | - | - | -
r_1260_6_rvs_complex_formation | YPL274W_folding [cell envelope] -> r_1260_6_rvs_complex [cytoplasm] | several | - | - | -
YPR001W_importing_m: Importing YPR001W into m | YPR001W_peptide [cytoplasm] -> YPR001W_peptide [mitochondrion] | several | - | - | -
YPR001W_subunit_export_m: export YPR001W subunit from m | YPR001W_subunit [mitochondrion] -> YPR001W_subunit [cytoplasm] | several | - | - | -
YPR003C_Post_translation_PSTA_sec_BIP_NEFS_complex | 19 H2O [cytoplasm] + 19 ATP [cytoplasm] + YPR003C_translocate_3 [cytoplasm] -> 19 H+ [cytoplasm] + 19 phosphate [cytoplasm] + 19 ADP [cytoplasm] + YPR003C [endoplasmic reticulum] | several | - | - | -
YPR003C_ERADM_sec_Sbh1p_Sss1p_Ssh1p_Cdc48p_Ubx2p_Ufd1p_Npl4p_complex | 8 Ubiquitin_for_Transfer [cytoplasm] + YPR003C_misf_G5 [endoplasmic reticulum] -> 8 Ubiquitin [cytoplasm] + YPR003C_misf_G6 [cytoplasm] | several | - | - | -
YPR003C_COPII_ERGL_sec_Sec13p_Sec31p_Sec16p_Sed4p_Sec5p_Sec17p_complex: YPR003C_COPII_common_ERGLA_Sec12p_Sar1p_Sec23p_Sec24p_Erv29p COPII formation | YPR003C_COP_coated [endoplasmic reticulum] -> YPR003C_COP_coated [cytoplasm] | several | - | - | -
YPR003C_COPII_ERGL_sec_Ypt1p_Uso1p_bug1p_Bet3p_Bet5p_Trs20p_Trs23p_Trs31p_Trs33p_complex: YPR003C_COPII_common_ERGLA_Ypt1p_Uso1p_bug1p_Bet3p_Bet5p_Trs20p_Trs23p_Trs31p_Trs33p COPII fusion | H2O [cytoplasm] + GTP [cytoplasm] + YPR003C_COP_coated [cytoplasm] -> H+ [cytoplasm] + phosphate [cytoplasm] + GDP [cytoplasm] + YPR003C [Golgi] | several | - | - | -
YPR003C_GLER_COPI_formation_sec_Arf1p_Gea1p_Gea2p_Rer1p_Erd2p_Cop1p_Sec26p_Sec27p_Sec21p_Ret2p_Sec28p_Ret3p_complex: YPR003C mature GLER COPI formation Arf1p Gea1p Gea2p Rer1p Erd2p Cop1p Sec26p Sec27p Sec21p Ret2p Sec28p Ret3p | 2 H2O [cytoplasm] + 2 GTP [cytoplasm] + YPR003C_mature [Golgi] -> 2 H+ [cytoplasm] + 2 phosphate [cytoplasm] + 2 GDP [cytoplasm] + YPR003C_mature_COPI_G1 [cytoplasm] | several | - | - | -
YPR003C_GLER_COPI_uncoating_and_fission_sec_Rer1p_Ret2p_Cop1p_Sec27p_Sec21p_Bet1p_complex: YPR003C mature GLER COPI uncoating and fission Rer1p Ret2p Cop1p Sec27p Sec21p Bet1p | YPR003C_mature_COPI_G1 [cytoplasm] -> YPR003C_mature [endoplasmic reticulum] | several | - | - | -
YPR003C_GLER3_Final_demand: YPR003C_mature_GLER3_final demand | YPR003C_mature [endoplasmic reticulum] -> YPR003C_folding [endoplasmic reticulum membrane] | several | - | - | -
r_4329_fwd_complex_formation | YPR003C_folding [endoplasmic reticulum membrane] -> r_4329_fwd_complex [cytoplasm] | several | - | - | -
r_4329_rvs_complex_formation | YPR003C_folding [endoplasmic reticulum membrane] -> r_4329_rvs_complex [cytoplasm] | several | - | - | -
YPR006C_importing_m: Importing YPR006C into m | YPR006C_peptide [cytoplasm] -> YPR006C_peptide [mitochondrion] | several | - | - | -
YPR006C_subunit_export_m: export YPR006C subunit from m | YPR006C_subunit [mitochondrion] -> YPR006C_subunit [cytoplasm] | several | - | - | -
YPR011C_importing_m: Importing YPR011C into m | YPR011C_peptide [cytoplasm] -> YPR011C_peptide [mitochondrion] | several | - | - | -
YPR011C_subunit_export_m: export YPR011C subunit from m | YPR011C_subunit [mitochondrion] -> YPR011C_subunit [cytoplasm] | several | - | - | -
YPR020W_importing_m: Importing YPR020W into m | YPR020W_peptide [cytoplasm] -> YPR020W_peptide [mitochondrion] | several | - | - | -
YPR020W_subunit_export_m: export YPR020W subunit from m | YPR020W_subunit [mitochondrion] -> YPR020W_subunit [cytoplasm] | several | - | - | -
YPR021C_importing_m: Importing YPR021C into m | YPR021C_peptide [cytoplasm] -> YPR021C_peptide [mitochondrion] | several | - | - | -
YPR021C_subunit_export_m: export YPR021C subunit from m | YPR021C_subunit [mitochondrion] -> YPR021C_subunit [cytoplasm] | several | - | - | -
YPR026W_co_translation_TC_sec_SPC_complex: YPR026W Signal peptidase | H2O [cytoplasm] + YPR026W_translocate_3 [cytoplasm] -> YPR026W [endoplasmic reticulum] + YPR026W_sp [endoplasmic reticulum] | several | - | - | -
YPR026W_export_sp_to_c: YPR026W_export sp to cytosol | YPR026W_sp [endoplasmic reticulum] -> YPR026W_sp [cytoplasm] | several | - | - | -
YPR026W_ERADL_sec_Sbh1p_Sss1p_Ssh1p_Cdc48p_Ubx2p_Ufd1p_Npl4p_complex: YPR026W_M9_Survaliancecplx formation of misfoled protein_Yos9p_Hrd1p_Hrd3p | 8 Ubiquitin_for_Transfer [cytoplasm] + YPR026W_M9_misf_G5 [endoplasmic reticulum] -> 8 Ubiquitin [cytoplasm] + YPR026W_M9_misf_G6 [cytoplasm] | several | - | - | -
YPR026W_ERAD7A_sec_Dsk2p_Rad23p_Png1p_Uba1p_complex: YPR026W M9 ERAD sec Dsk2p Rad23p Png1p Uba1p complex | YPR026W_M9_misf_G6 [cytoplasm] -> 56 N-acetyl-alpha-D-glucosamine 1-phosphate [cytoplasm] + 196 D-mannose [endoplasmic reticulum] + YPR026W_misfolding [cytoplasm] | several | - | - | -
YPR026W_COPII_ERGL_sec_Sec13p_Sec31p_Sec16p_Sed4p_Sec5p_Sec17p_complex: YPR026W_M8_COPII_common_ERGLA_Sec12p_Sar1p_Sec23p_Sec24p_Erv29p COPII formation | YPR026W_M8_COP_coated [endoplasmic reticulum] -> YPR026W_M8_COP_coated [cytoplasm] | several | - | - | -
YPR026W_COPII_ERGL_sec_Ypt1p_Uso1p_bug1p_Bet3p_Bet5p_Trs20p_Trs23p_Trs31p_Trs33p_complex: YPR026W_M8_COPII_common_ERGLA_Ypt1p_Uso1p_bug1p_Bet3p_Bet5p_Trs20p_Trs23p_Trs31p_Trs33p COPII fusion | H2O [cytoplasm] + GTP [cytoplasm] + YPR026W_M8_COP_coated [cytoplasm] -> H+ [cytoplasm] + phosphate [cytoplasm] + GDP [cytoplasm] + YPR026W_M8 [Golgi] | several | - | - | -
YPR026W_LDSV_sec_Arf1p_Sec3p_Sec5p_Sec6p_Sec8p_Sec10p_Sec15p_Exo70p_Exo84p_Sec4p_Chc1p_Clc1p_complex: YPR026W M8 GNG G4 mature LDSV Arf1p Sec3p Sec5p Sec6p Sec8p Sec10p Sec15p Exo70p Exo84p Sec4p Chc1p Clc1p | H2O [cytoplasm] + GTP [cytoplasm] + YPR026W_M8_GNG_G4_mature [Golgi] -> H+ [cytoplasm] + phosphate [cytoplasm] + GDP [cytoplasm] + YPR026W_folding [cell envelope] | several | - | - | -
r_0193_1_complex_formation | YPR026W_folding [cell envelope] -> r_0193_1_complex [cytoplasm] | several | - | - | -
YPR036W_Post_translation_PSTA_sec_BIP_NEFS_complex | 12 H2O [cytoplasm] + 12 ATP [cytoplasm] + YPR036W_translocate_3 [cytoplasm] -> 12 H+ [cytoplasm] + 12 phosphate [cytoplasm] + 12 ADP [cytoplasm] + YPR036W [endoplasmic reticulum] | several | - | - | -
YPR036W_ERADL_sec_Sbh1p_Sss1p_Ssh1p_Cdc48p_Ubx2p_Ufd1p_Npl4p_complex: YPR036W_Survaliancecplx formation of misfoled protein_Yos9p_Hrd1p_Hrd3p | 8 Ubiquitin_for_Transfer [cytoplasm] + YPR036W_misf_G5 [endoplasmic reticulum] -> 8 Ubiquitin [cytoplasm] + YPR036W_misf_G6 [cytoplasm] | several | - | - | -
YPR036W_COPII_ERGL_sec_Sec13p_Sec31p_Sec16p_Sed4p_Sec5p_Sec17p_complex: YPR036W_COPII_common_ERGLA_Sec12p_Sar1p_Sec23p_Sec24p_Erv29p COPII formation | YPR036W_COP_coated [endoplasmic reticulum] -> YPR036W_COP_coated [cytoplasm] | several | - | - | -
YPR036W_COPII_ERGL_sec_Ypt1p_Uso1p_bug1p_Bet3p_Bet5p_Trs20p_Trs23p_Trs31p_Trs33p_complex: YPR036W_COPII_common_ERGLA_Ypt1p_Uso1p_bug1p_Bet3p_Bet5p_Trs20p_Trs23p_Trs31p_Trs33p COPII fusion | H2O [cytoplasm] + GTP [cytoplasm] + YPR036W_COP_coated [cytoplasm] -> H+ [cytoplasm] + phosphate [cytoplasm] + GDP [cytoplasm] + YPR036W [Golgi] | several | - | - | -
YPR036W_ALPtransport_sec_Apl6p_Aps3p_Apm3p_Apl5p_Vam3p_Clc1p_Chc1p_Arf1p_Swa2p_Vps1p_complex: YPR036W_mature_Direct vacuol transit pathway_Apl6p_Aps3p_Apm3p_Apl5p_Vam3p_Clc1p_Chc1p_Arf1p_Swa2p_Vps1p | 4 H2O [cytoplasm] + 4 GTP [cytoplasm] + YPR036W_mature [Golgi] -> 4 H+ [cytoplasm] + 4 phosphate [cytoplasm] + 4 GDP [cytoplasm] + YPR036W_folding [vacuolar membrane] | several | - | - | -
YPR047W_importing_m: Importing YPR047W into m | YPR047W_peptide [cytoplasm] -> YPR047W_peptide [mitochondrion] | several | - | - | -
YPR047W_subunit_export_m: export YPR047W subunit from m | YPR047W_subunit [mitochondrion] -> YPR047W_subunit [cytoplasm] | several | - | - | -
YPR058W_importing_m: Importing YPR058W into m | YPR058W_peptide [cytoplasm] -> YPR058W_peptide [mitochondrion] | several | - | - | -
YPR058W_subunit_export_m: export YPR058W subunit from m | YPR058W_subunit [mitochondrion] -> YPR058W_subunit [cytoplasm] | several | - | - | -
YPR060C_importing_n: Importing YPR060C into n | YPR060C_peptide [cytoplasm] -> YPR060C_peptide [nucleus] | several | - | - | -
YPR060C_subunit_export_n: export YPR060C subunit from n | YPR060C_subunit [nucleus] -> YPR060C_subunit [cytoplasm] | several | - | - | -
YPR062W_importing_n: Importing YPR062W into n | YPR062W_peptide [cytoplasm] -> YPR062W_peptide [nucleus] | several | - | - | -
YPR062W_subunit_export_n: export YPR062W subunit from n | YPR062W_subunit [nucleus] -> YPR062W_subunit [cytoplasm] | several | - | - | -
YPR069C_importing_n: Importing YPR069C into n | YPR069C_peptide [cytoplasm] -> YPR069C_peptide [nucleus] | several | - | - | -
YPR069C_subunit_export_n: export YPR069C subunit from n | YPR069C_subunit [nucleus] -> YPR069C_subunit [cytoplasm] | several | - | - | -
YPR113W_importing_m: Importing YPR113W into m | YPR113W_peptide [cytoplasm] -> YPR113W_peptide [mitochondrion] | several | - | - | -
YPR113W_subunit_export_m: export YPR113W subunit from m | YPR113W_subunit [mitochondrion] -> YPR113W_subunit [cytoplasm] | several | - | - | -
YPR121W_co_translation_TC_sec_SPC_complex: YPR121W Signal peptidase | H2O [cytoplasm] + YPR121W_translocate_3 [cytoplasm] -> YPR121W [endoplasmic reticulum] + YPR121W_sp [endoplasmic reticulum] | several | - | - | -
YPR121W_export_sp_to_c: YPR121W_export sp to cytosol | YPR121W_sp [endoplasmic reticulum] -> YPR121W_sp [cytoplasm] | several | - | - | -
YPR121W_ERADL_sec_Sbh1p_Sss1p_Ssh1p_Cdc48p_Ubx2p_Ufd1p_Npl4p_complex: YPR121W_Survaliancecplx formation of misfoled protein_Yos9p_Hrd1p_Hrd3p | 8 Ubiquitin_for_Transfer [cytoplasm] + YPR121W_misf_G5 [endoplasmic reticulum] -> 8 Ubiquitin [cytoplasm] + YPR121W_misf_G6 [cytoplasm] | several | - | - | -
YPR121W_COPII_ERGL_sec_Sec13p_Sec31p_Sec16p_Sed4p_Sec5p_Sec17p_complex: YPR121W_COPII_common_ERGLA_Sec12p_Sar1p_Sec23p_Sec24p_Erv29p COPII formation | YPR121W_COP_coated [endoplasmic reticulum] -> YPR121W_COP_coated [cytoplasm] | several | - | - | -